# Cardiolipin Biosynthesis CL(14:0/22:5(4Z,7Z,10Z,13Z,16Z)/14:0/20:3(11Z,14Z,17Z)) (SMP0661574)

Organism: Rattus norvegicus
Category: Metabolite Pathway / Metabolic
Propagated by homology from SMP0221056

## Description
Cardiolipin (CL) is an important component of the inner mitochondrial membrane where it constitutes about 20% of the total lipid composition. It is essential for the optimal function of numerous enzymes that are involved in mitochondrial energy metabolism (Wikipedia). Cardiolipin biosynthesis occurs mainly in the mitochondria, but there also exists an alternative synthesis route for CDP-diacylglycerol that takes place in the endoplasmic reticulum. This second route may supplement this pathway. All membrane-localized enzymes are coloured dark green in the image. First, dihydroxyacetone phosphate (or glycerone phosphate) from glycolysis is used by the cytosolic enzyme glycerol-3-phosphate dehydrogenase [NAD(+)] to synthesize sn-glycerol 3-phosphate. Second, the mitochondrial outer membrane enzyme glycerol-3-phosphate acyltransferase esterifies an acyl-group to the sn-1 position of sn-glycerol 3-phosphate to form 1-acyl-sn-glycerol 3-phosphate (lysophosphatidic acid or LPA). Third, the enzyme 1-acyl-sn-glycerol-3-phosphate acyltransferase converts LPA into phosphatidic acid (PA or 1,2-diacyl-sn-glycerol 3-phosphate) by esterifying an acyl-group to the sn-2 position of the glycerol backbone. PA is then transferred to the inner mitochondrial membrane to continue cardiolipin synthesis. Fourth, magnesium-dependent phosphatidate cytidylyltransferase catalyzes the conversion of PA into CDP-diacylglycerol. Fifth, CDP-diacylglycerol--glycerol-3-phosphate 3-phosphatidyltransferase synthesizes phosphatidylglycerophosphate (PGP). Sixth, phosphatidylglycerophosphatase and protein-tyrosine phosphatase dephosphorylates PGP to form phosphatidylglycerol (PG). Last, cardiolipin synthase catalyzes the synthesis of cardiolipin by transferring a phosphatidyl group from a second CDP-diacylglycerol to PG. It requires a divalent metal cation cofactor.

## References
PMID 15057822, PMID 22673903, PMID 15489334, PMID 15632090